consensus_com (YunliEricHsieh/IMIC): Transport (part 13 of 47)
Organism: an organism or community that the file does not name
9948 reactions and 4651 genes.
The model file names no subsystems; reactions are grouped by the subsystem or pathway that their identifiers have in BiGG, VMH, KEGG or MetaCyc, so a group may be only a fragment of its pathway.

2546. MNXR137110_e2
   H+ [extracellular space] + Cellobiose [extracellular space] => MNXM1 [cytosol_2] + MNXM726888 [cytosol_2]
   Genes: HLX44_RS11335

2547. MNXR96760_e9
   Cellobiose [extracellular space] => MNXM726888 [cytosol_9]

2548. MNXR96760_e9_r
   MNXM726888 [cytosol_9] => Cellobiose [extracellular space]

2549. MNXR137110_c6
   H+ [extracellular space] + Cellobiose [extracellular space] => MNXM1 [cytosol_6] + MNXM726888 [cytosol_6]
   Genes: HLX48_RS14025

2550. MNXR95090_c6_r
   MNXM1 [cytosol_6] + MNXM729972 [cytosol_6] => H+ [extracellular space] + 5-Methylthio-D-ribose-e0 [extracellular space]

2551. MNXR95090_c6
   H+ [extracellular space] + 5-Methylthio-D-ribose-e0 [extracellular space] => MNXM1 [cytosol_6] + MNXM729972 [cytosol_6]

2552. MNXR153252_c6_r
   CO-e0 [extracellular space] + MNXM1 [cytosol_6] => H+ [extracellular space] + MNXM726638 [cytosol_6]

2553. MNXR153252_c6
   H+ [extracellular space] + MNXM726638 [cytosol_6] => CO-e0 [extracellular space] + MNXM1 [cytosol_6]

2554. MNXR134964_c6_r
   MNXM1 [cytosol_6] + MNXM42654 [cytosol_6] => H+ [extracellular space] + ARSENOBETAINE [extracellular space]
   Genes: HLX48_RS13465 and HLX48_RS03370

2555. MNXR134963_c2
   ARSENOBETAINE [extracellular space] + H2O [cytosol_2] + MNXM3 [cytosol_2] => MNXM1 [cytosol_2] + MNXM40333 [cytosol_2] + MNXM9 [cytosol_2] + MNXM42654 [cytosol_2]
   Genes: HLX44_RS16375 and HLX44_RS04470 and HLX44_RS16380 and HLX44_RS04475 and HLX44_RS04465

2556. MNXR134964_c6
   H+ [extracellular space] + ARSENOBETAINE [extracellular space] => MNXM1 [cytosol_6] + MNXM42654 [cytosol_6]
   Genes: HLX48_RS13465 and HLX48_RS03370

2557. MNXR100583_c6_r
   MNXM1 [cytosol_6] + MNXM108 [cytosol_6] => H+ [extracellular space] + Hexadecanoate (n-C16:0) [extracellular space]
   Genes: HLX48_RS10880

2558. Fatty-acid-CoA ligase (hexadecanoate transport via vectoral Co-A coupling)
   ATP [c 13] + CoA [c 13] + H+ [extracellular space] + Hexadecanoate (n-C16:0) [extracellular space] => H+ [c 13] + Diphosphate [c 13] + Palmitoyl-CoA (n-C16:0CoA) [c 13] + AMP [c 13]
   Genes: HLV40_RS03290

2559. Hexadecanoate transport via proton symport_c
   H+ [extracellular space] + Hexadecanoate (n-C16:0) [extracellular space] => H+ [c 13] + Hexadecanoate (n-C16:0) [c 13]
   Genes: HLV40_RS09385

2560. Hexadecanoate transport via proton symport_c
   H+ [c 13] + Hexadecanoate (n-C16:0) [c 13] => H+ [extracellular space] + Hexadecanoate (n-C16:0) [extracellular space]
   Genes: HLV40_RS08905 and HLV40_RS10825

2561. MNXR191010_e1
   H+ [extracellular space] + Hexadecanoate (n-C16:0) [extracellular space] + MNXM3 [cytosol_1] + MNXM727276 [cytosol_1] => MNXM1 [cytosol_1] + MNXM11 [cytosol_1] + MNXM728294 [cytosol_1] + MNXM1106160 [cytosol_1]
   Genes: HLX43_07665 or HLX43_10595 or HLX43_15105

2562. MNXR191010_e10
   H+ [extracellular space] + Hexadecanoate (n-C16:0) [extracellular space] + MNXM3 [cytosol_10] + MNXM727276 [cytosol_10] => MNXM1 [cytosol_10] + MNXM11 [cytosol_10] + MNXM728294 [cytosol_10] + MNXM1106160 [cytosol_10]
   Genes: HLX51_09190

2563. MNXR191010_e7
   H+ [extracellular space] + Hexadecanoate (n-C16:0) [extracellular space] + MNXM3 [cytosol_7] + MNXM727276 [cytosol_7] => MNXM1 [cytosol_7] + MNXM11 [cytosol_7] + MNXM728294 [cytosol_7] + MNXM1106160 [cytosol_7]
   Genes: HLX49_RS10385

2564. MNXR191010_e2
   H+ [extracellular space] + Hexadecanoate (n-C16:0) [extracellular space] + MNXM3 [cytosol_2] + MNXM727276 [cytosol_2] => MNXM1 [cytosol_2] + MNXM11 [cytosol_2] + MNXM728294 [cytosol_2] + MNXM1106160 [cytosol_2]
   Genes: HLX44_RS04150

2565. MNXR191010_e9
   H+ [extracellular space] + Hexadecanoate (n-C16:0) [extracellular space] + MNXM3 [cytosol_9] + MNXM727276 [cytosol_9] => MNXM1 [cytosol_9] + MNXM11 [cytosol_9] + MNXM728294 [cytosol_9] + MNXM1106160 [cytosol_9]
   Genes: HLX52_03490 or HLX52_13605

2566. MNXR191010_e6
   H+ [extracellular space] + Hexadecanoate (n-C16:0) [extracellular space] + MNXM3 [cytosol_6] + MNXM727276 [cytosol_6] => MNXM1 [cytosol_6] + MNXM11 [cytosol_6] + MNXM728294 [cytosol_6] + MNXM1106160 [cytosol_6]
   Genes: HLX48_RS00875 or HLX48_RS00945

2567. MNXR104971_c6_r
   MNXM1 [cytosol_6] + MNXM314 [cytosol_6] => H+ [extracellular space] + Tetradecanoate (n-C14:0) [extracellular space]
   Genes: HLX48_RS10880

2568. Fatty-acid-CoA ligase (tetradecanoate transport via vectoral Co-A coupling)
   ATP [c 13] + CoA [c 13] + H+ [extracellular space] + Tetradecanoate (n-C14:0) [extracellular space] => H+ [c 13] + Diphosphate [c 13] + Tetradecanoyl-CoA (n-C14:0CoA) [c 13] + AMP [c 13]
   Genes: HLV40_RS03290

2569. Tetradecanoate transport via proton symport
   H+ [extracellular space] + Tetradecanoate (n-C14:0) [extracellular space] => H+ [c 13] + Tetradecanoate (n-C14:0) [c 13]

2570. MNXR191006_e1
   H+ [extracellular space] + Tetradecanoate (n-C14:0) [extracellular space] + MNXM3 [cytosol_1] + MNXM727276 [cytosol_1] => MNXM1 [cytosol_1] + MNXM11 [cytosol_1] + MNXM728294 [cytosol_1] + MNXM1104283 [cytosol_1]
   Genes: HLX43_03580 or HLX43_08455 or HLX43_11040

2571. MNXR191006_e10
   H+ [extracellular space] + Tetradecanoate (n-C14:0) [extracellular space] + MNXM3 [cytosol_10] + MNXM727276 [cytosol_10] => MNXM1 [cytosol_10] + MNXM11 [cytosol_10] + MNXM728294 [cytosol_10] + MNXM1104283 [cytosol_10]
   Genes: HLX51_09190

2572. MNXR191006_e7
   H+ [extracellular space] + Tetradecanoate (n-C14:0) [extracellular space] + MNXM3 [cytosol_7] + MNXM727276 [cytosol_7] => MNXM1 [cytosol_7] + MNXM11 [cytosol_7] + MNXM728294 [cytosol_7] + MNXM1104283 [cytosol_7]
   Genes: HLX49_RS10385

2573. MNXR191006_e2
   H+ [extracellular space] + Tetradecanoate (n-C14:0) [extracellular space] + MNXM3 [cytosol_2] + MNXM727276 [cytosol_2] => MNXM1 [cytosol_2] + MNXM11 [cytosol_2] + MNXM728294 [cytosol_2] + MNXM1104283 [cytosol_2]
   Genes: HLX44_RS04150

2574. MNXR191006_e9
   H+ [extracellular space] + Tetradecanoate (n-C14:0) [extracellular space] + MNXM3 [cytosol_9] + MNXM727276 [cytosol_9] => MNXM1 [cytosol_9] + MNXM11 [cytosol_9] + MNXM728294 [cytosol_9] + MNXM1104283 [cytosol_9]
   Genes: HLX52_03490 or HLX52_13605

2575. MNXR191006_e6
   H+ [extracellular space] + Tetradecanoate (n-C14:0) [extracellular space] + MNXM3 [cytosol_6] + MNXM727276 [cytosol_6] => MNXM1 [cytosol_6] + MNXM11 [cytosol_6] + MNXM728294 [cytosol_6] + MNXM1104283 [cytosol_6]
   Genes: HLX48_RS00875 or HLX48_RS00945

2576. MNXR146607_c6_r
   MNXM1 [cytosol_6] + MNXM741553 [cytosol_6] => H+ [extracellular space] + L-Tryptophan [extracellular space]

2577. MNXR163107_e6
   L-Tryptophan [extracellular space] + MNXM3 [cytosol_6] + H2O [cytosol_6] => MNXM1 [cytosol_6] + MNXM40333 [cytosol_6] + MNXM9 [cytosol_6] + MNXM741553 [cytosol_6]
   Genes: HLX48_RS02595 or HLX48_RS05260 or HLX48_RS06195

2578. MNXR99612_c6_r
   MNXM1 [cytosol_6] + MNXM617 [cytosol_6] => H+ [extracellular space] + Folate [extracellular space]

2579. MNXR146809_e6
   Folate [extracellular space] => MNXM617 [cytosol_6]

2580. MNXR99612_c6
   H+ [extracellular space] + Folate [extracellular space] => MNXM1 [cytosol_6] + MNXM617 [cytosol_6]

2581. MNXR103340_c6_r
   MNXM1 [cytosol_6] + MNXM118 [cytosol_6] => H+ [extracellular space] + Putrescine [extracellular space]

2582. MNXR103340_c9
   H+ [extracellular space] + Putrescine [extracellular space] => MNXM1 [cytosol_9] + MNXM118 [cytosol_9]

2583. MNXR103336_e6
   Putrescine [extracellular space] + MNXM741175 [cytosol_6] => Ornithine [extracellular space] + MNXM118 [cytosol_6]
   Genes: HLX48_RS08185

2584. MNXR103336_e6_r
   Ornithine [extracellular space] + MNXM118 [cytosol_6] => Putrescine [extracellular space] + MNXM741175 [cytosol_6]
   Genes: HLX48_RS08185

2585. MNXR103338_e6
   Putrescine [extracellular space] + MNXM3 [cytosol_6] + H2O [cytosol_6] => MNXM1 [cytosol_6] + MNXM40333 [cytosol_6] + MNXM9 [cytosol_6] + MNXM118 [cytosol_6]
   Genes: HLX48_RS03900 or HLX48_RS04550 or HLX48_RS04710 or HLX48_RS09725 or (HLX48_RS09725 and HLX48_RS09730)

2586. MNXR105003_c6_r
   MNXM1 [cytosol_6] + MNXM76 [cytosol_6] => H+ [extracellular space] + L-Tyrosine [extracellular space]

2587. MNXR174895_e6
   L-Tyrosine [extracellular space] + MNXM3 [cytosol_6] + H2O [cytosol_6] => MNXM1 [cytosol_6] + MNXM40333 [cytosol_6] + MNXM9 [cytosol_6] + MNXM76 [cytosol_6]
   Genes: HLX48_RS02595 or HLX48_RS05260 or HLX48_RS06195

2588. MNXR146002_c6_r
   MNXM1 [cytosol_6] + MNXM741664 [cytosol_6] => H+ [extracellular space] + L-Phenylalanine [extracellular space]

2589. MNXR123979_e6
   L-Phenylalanine [extracellular space] + MNXM3 [cytosol_6] + H2O [cytosol_6] => MNXM1 [cytosol_6] + MNXM40333 [cytosol_6] + MNXM9 [cytosol_6] + MNXM741664 [cytosol_6]
   Genes: HLX48_RS02595 or HLX48_RS05260 or HLX48_RS06195

2590. MNXR104352_c6_r
   MNXM1 [cytosol_6] + MNXM737787 [cytosol_6] => H+ [extracellular space] + L-Serine [extracellular space]

2591. MNXR104351_e6
   L-Serine [extracellular space] + MNXM3 [cytosol_6] + H2O [cytosol_6] => MNXM1 [cytosol_6] + MNXM40333 [cytosol_6] + MNXM9 [cytosol_6] + MNXM737787 [cytosol_6]
   Genes: HLX48_RS02595 or HLX48_RS05260 or HLX48_RS06195

2592. MNXR96334_c6_r
   MNXM1 [cytosol_6] + MNXM304 [cytosol_6] => H+ [extracellular space] + BIOT [extracellular space]

2593. MNXR96333_e9_r
   BIOT [extracellular space] => MNXM304 [cytosol_9]
   Genes: none (spontaneous)

2594. MNXR96333_e9
   MNXM304 [cytosol_9] => BIOT [extracellular space]
   Genes: HLX52_14175

2595. MNXR96334_c6
   H+ [extracellular space] + BIOT [extracellular space] => MNXM1 [cytosol_6] + MNXM304 [cytosol_6]

2596. MNXR101490_c6_r
   MNXM1 [cytosol_6] + MNXM738804 [cytosol_6] => H+ [extracellular space] + L-Methionine [extracellular space]

2597. MNXR101490_c9
   H+ [extracellular space] + L-Methionine [extracellular space] => MNXM1 [cytosol_9] + MNXM738804 [cytosol_9]
   Genes: HLX52_04945

2598. MNXR101491_c9
   H+ [extracellular space] + MNXM738804 [cytosol_9] => L-Methionine [extracellular space] + MNXM1 [cytosol_9]
   Genes: HLX52_07575 or HLX52_10810

2599. MNXR101489_e6
   L-Methionine [extracellular space] + MNXM3 [cytosol_6] + H2O [cytosol_6] => MNXM1 [cytosol_6] + MNXM40333 [cytosol_6] + MNXM9 [cytosol_6] + MNXM738804 [cytosol_6]
   Genes: HLX48_RS00190 or HLX48_RS02595 or HLX48_RS05260 or HLX48_RS06195 or HLX48_RS11085

2600. MNXR104030_c6_r
   MNXM1 [cytosol_6] + MNXM270 [cytosol_6] => H+ [extracellular space] + Riboflavin-e0 [extracellular space]

2601. MNXR104030_c6
   H+ [extracellular space] + Riboflavin-e0 [extracellular space] => MNXM1 [cytosol_6] + MNXM270 [cytosol_6]

2602. MNXR104030_e5
   H+ [extracellular space] + Riboflavin-e0 [extracellular space] => MNXM1 [cytosol_5] + MNXM270 [cytosol_5]
   Genes: HLX47_RS03765 and HLX47_RS03760 and HLX47_RS02650 and HLX47_RS03770

2603. rxn90055_c5
   4 Sodium [extracellular space] + MNXM1 [cytosol_5] + MNXM9 [cytosol_5] + MNXM40333 [cytosol_5] => MNXM3 [cytosol_5] + H2O [cytosol_5] + 4 MNXM27 [cytosol_5]
   Genes: HLX47_RS12305 and HLX47_RS12315

2604. MNXR101802_e5
   MNXM3 [cytosol_5] + H2O [cytosol_5] + MNXM27 [cytosol_5] => Sodium [extracellular space] + MNXM1 [cytosol_5] + MNXM9 [cytosol_5] + MNXM40333 [cytosol_5]
   Genes: HLX47_RS05890

2605. rxn90057_c5
   4 MNXM1 [cytosol_5] + 2 MNXM169 [cytosol_5] => 2 H+ [extracellular space] + 2 MNXM178 [cytosol_5] + MNXM1108018 [cytosol_5]
   Genes: HLX47_RS00360 or HLX47_RS03600 or HLX47_RS12020 and HLX47_RS02780 and HLX47_RS02775 or HLX47_RS10090

2606. rxn90057_c5_r
   2 H+ [extracellular space] + 2 MNXM178 [cytosol_5] + MNXM1108018 [cytosol_5] => 4 MNXM1 [cytosol_5] + 2 MNXM169 [cytosol_5]
   Genes: HLX47_RS00360 or HLX47_RS03600 or HLX47_RS12020 and HLX47_RS02780 and HLX47_RS02775 or HLX47_RS10090

2607. MNXR136581_c5
   MNXM1 [cytosol_5] + MNXM11 [cytosol_5] => H+ [extracellular space] + Diphosphate [extracellular space]
   Genes: HLX47_RS00945

2608. MNXR188992_c5
   MNXM1 [cytosol_5] + MNXM1103104 [cytosol_5] => H+ [extracellular space] + Uridine [extracellular space]
   Genes: HLX47_RS01785

2609. MNXR188992_e9
   H+ [extracellular space] + Uridine [extracellular space] => MNXM1 [cytosol_9] + MNXM1103104 [cytosol_9]
   Genes: HLX52_00165

2610. MNXR188994_c5
   Uridine [extracellular space] + Sodium [extracellular space] => MNXM1103104 [cytosol_5] + MNXM27 [cytosol_5]
   Genes: HLX47_RS03625

2611. MNXR188994_c5_r
   MNXM1103104 [cytosol_5] + MNXM27 [cytosol_5] => Uridine [extracellular space] + Sodium [extracellular space]
   Genes: HLX47_RS03625

2612. MNXR188992_c8
   H+ [extracellular space] + Uridine [extracellular space] => MNXM1 [cytosol_8] + MNXM1103104 [cytosol_8]
   Genes: HLX50_04165

2613. MNXR188992_c8_r
   MNXM1 [cytosol_8] + MNXM1103104 [cytosol_8] => H+ [extracellular space] + Uridine [extracellular space]
   Genes: HLX50_04165

2614. MNXR188992_e12
   H+ [extracellular space] + Uridine [extracellular space] => MNXM1 [cytosol_12] + MNXM1103104 [cytosol_12]
   Genes: HLV32_RS11280

2615. MNXR96759_e12
   Cellobiose [extracellular space] + 2 MNXM1 [cytosol_12] + MNXM73 [cytosol_12] => MNXM23 [cytosol_12] + MNXM728642 [cytosol_12]
   Genes: HLV32_RS02220 or HLV32_RS06130 or (HLV32_RS08215 and HLV32_RS11345)

2616. MNXR145407_e12_r
   MNXM23 [cytosol_12] + MNXM1106813 [cytosol_12] => Lactose [extracellular space] + MNXM73 [cytosol_12]
   Genes: HLV32_RS08215

2617. MNXR188313_e7
   Lactose [extracellular space] + H2O [cytosol_7] + MNXM3 [cytosol_7] => MNXM1 [cytosol_7] + MNXM9 [cytosol_7] + MNXM40333 [cytosol_7] + MNXM1104432 [cytosol_7]
   Genes: HLX49_RS07930

2618. MNXR188318_e7
   H+ [extracellular space] + MNXM1104432 [cytosol_7] => Lactose [extracellular space] + MNXM1 [cytosol_7]
   Genes: HLX49_RS11220

2619. MNXR188313_e2
   Lactose [extracellular space] + H2O [cytosol_2] + MNXM3 [cytosol_2] => MNXM1 [cytosol_2] + MNXM40333 [cytosol_2] + MNXM9 [cytosol_2] + MNXM1104432 [cytosol_2]
   Genes: HLX44_RS03055 or (HLX44_RS03120 and HLX44_RS03125 and HLX44_RS03130)

2620. MNXR188318_e2
   H+ [extracellular space] + MNXM1104432 [cytosol_2] => Lactose [extracellular space] + MNXM1 [cytosol_2]
   Genes: HLX44_RS10415 or HLX44_RS17650

2621. MNXR188315_e2
   H+ [extracellular space] + Lactose [extracellular space] => MNXM1 [cytosol_2] + MNXM1104432 [cytosol_2]
   Genes: HLX44_RS11325

2622. MNXR188315_e6
   H+ [extracellular space] + Lactose [extracellular space] => MNXM1 [cytosol_6] + MNXM1104432 [cytosol_6]

2623. MNXR188318_e6
   H+ [extracellular space] + MNXM1104432 [cytosol_6] => Lactose [extracellular space] + MNXM1 [cytosol_6]
   Genes: HLX48_RS02510

2624. MNXR188315_e5
   H+ [extracellular space] + Lactose [extracellular space] => MNXM1 [cytosol_5] + MNXM1104432 [cytosol_5]

2625. MNXR188318_e5
   H+ [extracellular space] + MNXM1104432 [cytosol_5] => Lactose [extracellular space] + MNXM1 [cytosol_5]
   Genes: HLX47_RS00895 or HLX47_RS00905

2626. MNXR145407_e12
   Lactose [extracellular space] + MNXM73 [cytosol_12] => MNXM23 [cytosol_12] + MNXM1106813 [cytosol_12]
   Genes: HLV32_RS08215

2627. MNXR153016_c12_r
   MNXM23 [cytosol_12] + MNXM2806 [cytosol_12] => Ursin [extracellular space] + MNXM73 [cytosol_12]
   Genes: HLV32_RS11845 and HLV32_RS11675

2628. MNXR153016_c14
   Ursin [extracellular space] + MNXM73 [cytosol_14] => MNXM23 [cytosol_14] + MNXM2806 [cytosol_14]
   Genes: HLV39_RS14360

2629. MNXR157517_e14_r
   MNXM23 [cytosol_14] + MNXM1103987 [cytosol_14] => D-Galactose [extracellular space] + MNXM73 [cytosol_14]
   Genes: HLV39_RS07400 and HLV39_RS14360

2630. MNXR144942_e12
   D-Galactose [extracellular space] + H2O [cytosol_12] + MNXM3 [cytosol_12] => MNXM1 [cytosol_12] + MNXM40333 [cytosol_12] + MNXM9 [cytosol_12] + MNXM1108175 [cytosol_12]
   Genes: HLV32_RS05125

2631. MNXR97037_e12
   2 MNXM1 [cytosol_12] + 0.5 MNXM735438 [cytosol_12] + MNXM12233 [cytosol_12] => 2 H+ [extracellular space] + H2O [cytosol_12] + MNXM12236 [cytosol_12]
   Genes: HLV32_RS10720 or (HLV32_RS10705 and HLV32_RS10710 and HLV32_RS10715 and HLV32_RS10720)

2632. MNXR102098_e12
   MNXM1 [cytosol_12] + 2 MNXM27 [cytosol_12] + MNXM46 [cytosol_12] => 2 Sodium [extracellular space] + MNXM23 [cytosol_12] + MNXM13 [cytosol_12]
   Genes: HLV32_RS00110 and HLV32_RS12970

2633. MNXR96810_e12_r
   MNXM13 [cytosol_12] => CO2 [extracellular space]
   Genes: none (spontaneous)

2634. export_MNXM13_12
   MNXM13 [cytosol_12] => CO2 [extracellular space]

2635. MNXR136627_c12_r
   MNXM23 [cytosol_12] + MNXM1103987 [cytosol_12] => Galactose-e0 [extracellular space] + MNXM73 [cytosol_12]
   Genes: HLV32_RS11885 and HLV32_RS11265 or HLV32_RS11880 or HLV32_RS11890

2636. MNXR144945_c6
   H+ [extracellular space] + Galactose-e0 [extracellular space] => MNXM1 [cytosol_6] + MNXM1108176 [cytosol_6]
   Genes: HLX48_RS10735 or HLX48_RS14025

2637. MNXR144941_c5
   Galactose-e0 [extracellular space] + MNXM3 [cytosol_5] + H2O [cytosol_5] => MNXM1 [cytosol_5] + MNXM9 [cytosol_5] + MNXM40333 [cytosol_5] + MNXM1108176 [cytosol_5]
   Genes: HLX47_RS01965 or HLX47_RS12810

2638. MNXR144945_c5_r
   MNXM1 [cytosol_5] + MNXM1108176 [cytosol_5] => H+ [extracellular space] + Galactose-e0 [extracellular space]
   Genes: HLX47_RS02145 or HLX47_RS04570 or HLX47_RS05395 or HLX47_RS06465 or HLX47_RS08990

2639. MNXR144945_c5
   H+ [extracellular space] + Galactose-e0 [extracellular space] => MNXM1 [cytosol_5] + MNXM1108176 [cytosol_5]
   Genes: HLX47_RS02145 or HLX47_RS04570 or HLX47_RS05395 or HLX47_RS06465 or HLX47_RS08990

2640. MNXR94804_e5_r
   MNXM1 [cytosol_5] + MNXM1855 [cytosol_5] => H+ [extracellular space] + MNXM1855 [extracellular space]

2641. MNXR94804_e5
   H+ [extracellular space] + MNXM1855 [extracellular space] => MNXM1 [cytosol_5] + MNXM1855 [cytosol_5]

2642. MNXR94822_e5_r
   MNXM1 [cytosol_5] + MNXM2074 [cytosol_5] => H+ [extracellular space] + MNXM2074 [extracellular space]

2643. MNXR94822_e5
   H+ [extracellular space] + MNXM2074 [extracellular space] => MNXM1 [cytosol_5] + MNXM2074 [cytosol_5]

2644. MNXR100703_e5_r
   MNXM1 [cytosol_5] + MNXM376 [cytosol_5] => H+ [extracellular space] + MNXM376 [extracellular space]

2645. MNXR100703_e5
   H+ [extracellular space] + MNXM376 [extracellular space] => MNXM1 [cytosol_5] + MNXM376 [cytosol_5]

2646. MNXR96746_c5_r
   3 MNXM1 [cytosol_5] + MNXM1107753 [cytosol_5] => 3 H+ [extracellular space] + Citrate [extracellular space]
   Genes: HLX47_RS06800 or HLX47_RS09295 or HLX47_RS11690

2647. transport of citrate [extraorganism-cytosol](secondary symport)
   H+ [extracellular space] + Citrate [extracellular space] => MNXM1 [cytosol_6] + MNXM1107753 [cytosol_6]
   Genes: HLX48_RS00050 or HLX48_RS05730

2648. MNXR96748_e5
   Citrate [extracellular space] + Sodium [extracellular space] => MNXM27 [cytosol_5] + MNXM1107753 [cytosol_5]
   Genes: HLX47_RS06790 and HLX47_RS06800

2649. transport of citrate [extraorganism-cytosol](secondary symport)
   MNXM1 [cytosol_5] + MNXM1107753 [cytosol_5] => H+ [extracellular space] + Citrate [extracellular space]
   Genes: HLX47_RS06800 or HLX47_RS09295 or HLX47_RS11690

2650. MNXR96752_e5
   Citrate [extracellular space] + MNXM25 [cytosol_5] => Succinate [extracellular space] + MNXM1107753 [cytosol_5]
   Genes: HLX47_RS09065

2651. MNXR104622_c6
   2 H+ [extracellular space] + Succinate [extracellular space] => 2 MNXM1 [cytosol_6] + MNXM25 [cytosol_6]
   Genes: HLX48_RS04690 or HLX48_RS07055 or HLX48_RS09700 or HLX48_RS12135 or HLX48_RS12780

2652. MNXR104619_e6_r
   MNXM25 [cytosol_6] => Succinate [extracellular space]
   Genes: HLX48_RS04690

2653. MNXR104618_c6
   Succinate [extracellular space] + MNXM3 [cytosol_6] + H2O [cytosol_6] => MNXM1 [cytosol_6] + MNXM40333 [cytosol_6] + MNXM9 [cytosol_6] + MNXM25 [cytosol_6]
   Genes: HLX48_RS09075

2654. MNXR153059_c6
   4 H+ [extracellular space] + MNXM40333 [cytosol_6] + MNXM9 [cytosol_6] => MNXM3 [cytosol_6] + H2O [cytosol_6] + 3 MNXM1 [cytosol_6]
   Genes: HLX48_RS08390 and HLX48_RS08380 and HLX48_RS08385 and HLX48_RS08425

2655. MNXR94693_e6
   1,4-alpha-D-glucan [extracellular space] + MNXM3 [cytosol_6] + H2O [cytosol_6] => MNXM1 [cytosol_6] + MNXM40333 [cytosol_6] + MNXM733515 [cytosol_6] + MNXM9 [cytosol_6]
   Genes: HLX48_RS10080 and HLX48_RS10090 and HLX48_RS10060 and HLX48_RS10085

2656. MNXR153813_e6
   1,5-Diaminopentane [extracellular space] + MNXM3 [cytosol_6] + H2O [cytosol_6] => MNXM1 [cytosol_6] + MNXM40333 [cytosol_6] + MNXM9 [cytosol_6] + MNXM943 [cytosol_6]

2657. MNXR191809_e6
   L-alanine-D-glutamate-meso-2,6-diaminoheptanedioate [extracellular space] + MNXM3 [cytosol_6] + H2O [cytosol_6] => MNXM1 [cytosol_6] + MNXM40333 [cytosol_6] + MNXM9 [cytosol_6] + MNXM1107671 [cytosol_6]
   Genes: HLX48_RS06440 or HLX48_RS06445 or HLX48_RS06450 or HLX48_RS06455 or (HLX48_RS06440 and HLX48_RS06450) or (HLX48_RS07510 and HLX48_RS07515)

2658. MNXR137724_e6
   4-Aminobutanoate [extracellular space] + MNXM3 [cytosol_6] + H2O [cytosol_6] => MNXM1 [cytosol_6] + MNXM40333 [cytosol_6] + MNXM9 [cytosol_6] + MNXM192 [cytosol_6]
   Genes: HLX48_RS04710 and HLX48_RS09730

2659. MNXR95050_e6
   L-alanine-D-glutamate-meso-2,6-diaminoheptanedioate-D-alanine [extracellular space] + MNXM3 [cytosol_6] + H2O [cytosol_6] => MNXM1 [cytosol_6] + MNXM40333 [cytosol_6] + MNXM9 [cytosol_6] + MNXM59271 [cytosol_6]
   Genes: HLX48_RS06440 or HLX48_RS06445 or HLX48_RS06450 or HLX48_RS06455 or (HLX48_RS06440 and HLX48_RS06450) or (HLX48_RS07510 and HLX48_RS07515)

2660. MNXR154054_e6
   MNXM3 [cytosol_6] + H2O [cytosol_6] + MNXM792 [extracellular space] => MNXM1 [cytosol_6] + MNXM40333 [cytosol_6] + MNXM9 [cytosol_6] + MNXM792 [cytosol_6]
   Genes: HLX48_RS03775 and HLX48_RS07685

2661. MNXR95425_e6
   MNXM3 [cytosol_6] + H2O [cytosol_6] + MNXM664 [cytosol_6] => R Acetoin [extracellular space] + MNXM1 [cytosol_6] + MNXM40333 [cytosol_6] + MNXM9 [cytosol_6]
   Genes: HLX48_RS00285

2662. MNXR95424_e5
   R Acetoin [extracellular space] + MNXM3 [cytosol_5] + H2O [cytosol_5] => MNXM1 [cytosol_5] + MNXM9 [cytosol_5] + MNXM40333 [cytosol_5] + MNXM664 [cytosol_5]
   Genes: HLX47_RS06125 or (HLX47_RS06125 and HLX47_RS11760)

2663. MNXR191136_c5_r
   MNXM1 [cytosol_5] + MNXM1106761 [cytosol_5] => H+ [extracellular space] + L-Leucine [extracellular space]
   Genes: HLX47_RS03575 or HLX47_RS06840 or HLX47_RS07955

2664. MNXR191136_c4
   H+ [extracellular space] + L-Leucine [extracellular space] => MNXM1 [cytosol_4] + MNXM1106761 [cytosol_4]

2665. MNXR191136_c4_r
   MNXM1 [cytosol_4] + MNXM1106761 [cytosol_4] => H+ [extracellular space] + L-Leucine [extracellular space]

2666. MNXR191136_c11
   H+ [extracellular space] + L-Leucine [extracellular space] => MNXM1 [cytosol_11] + MNXM1106761 [cytosol_11]

2667. MNXR191136_c11_r
   MNXM1 [cytosol_11] + MNXM1106761 [cytosol_11] => H+ [extracellular space] + L-Leucine [extracellular space]

2668. MNXR191134_c3
   L-Leucine [extracellular space] + H2O [cytosol_3] + MNXM3 [cytosol_3] => MNXM1 [cytosol_3] + MNXM9 [cytosol_3] + MNXM40333 [cytosol_3] + MNXM1106761 [cytosol_3]
   Genes: HLX45_07415

2669. MNXR191136_c3_r
   MNXM1 [cytosol_3] + MNXM1106761 [cytosol_3] => H+ [extracellular space] + L-Leucine [extracellular space]

2670. MNXR191136_c3
   H+ [extracellular space] + L-Leucine [extracellular space] => MNXM1 [cytosol_3] + MNXM1106761 [cytosol_3]

2671. rxn90058_c3
   3 MNXM1 [cytosol_3] + MNXM1145 [cytosol_3] + MNXM2014 [cytosol_3] => 2 H+ [extracellular space] + MNXM1933 [cytosol_3] + MNXM399 [cytosol_3] + MNXM921 [cytosol_3]
   Genes: HLX45_07600

2672. rxn90058_c3_r
   2 H+ [extracellular space] + MNXM1933 [cytosol_3] + MNXM399 [cytosol_3] + MNXM921 [cytosol_3] => 3 MNXM1 [cytosol_3] + MNXM1145 [cytosol_3] + MNXM2014 [cytosol_3]
   Genes: HLX45_07600

2673. rxn90076_c3
   MNXM166689 [extracellular space] + MNXM1 [cytosol_3] + MNXM10 [cytosol_3] => MNXM18754 [extracellular space] + MNXM8 [cytosol_3]
   Genes: HLX45_01320 or HLX45_07520 or HLX45_13765

2674. MNXR136581_c3
   MNXM1 [cytosol_3] + MNXM11 [cytosol_3] => H+ [extracellular space] + Diphosphate [extracellular space]
   Genes: HLX45_14920 and HLX45_04720

2675. MNXR151674_c3
   6 MNXM1 [cytosol_3] + 0.5 MNXM735438 [cytosol_3] + 2 MNXM731962 [cytosol_3] => 4 H+ [extracellular space] + H2O [cytosol_3] + 2 MNXM731953 [cytosol_3]
   Genes: HLX45_13955 and HLX45_07270

2676. MNXR94804_e3_r
   MNXM1 [cytosol_3] + MNXM1855 [cytosol_3] => H+ [extracellular space] + MNXM1855 [extracellular space]

2677. MNXR94804_e12
   H+ [extracellular space] + MNXM1855 [extracellular space] => MNXM1 [cytosol_12] + MNXM1855 [cytosol_12]

2678. MNXR94804_e12_r
   MNXM1 [cytosol_12] + MNXM1855 [cytosol_12] => H+ [extracellular space] + MNXM1855 [extracellular space]

2679. MNXR94804_e11
   H+ [extracellular space] + MNXM1855 [extracellular space] => MNXM1 [cytosol_11] + MNXM1855 [cytosol_11]

2680. MNXR94804_e11_r
   MNXM1 [cytosol_11] + MNXM1855 [cytosol_11] => H+ [extracellular space] + MNXM1855 [extracellular space]

2681. MNXR94804_e3
   H+ [extracellular space] + MNXM1855 [extracellular space] => MNXM1 [cytosol_3] + MNXM1855 [cytosol_3]

2682. MNXR94822_e3_r
   MNXM1 [cytosol_3] + MNXM2074 [cytosol_3] => H+ [extracellular space] + MNXM2074 [extracellular space]

2683. MNXR94822_e12
   H+ [extracellular space] + MNXM2074 [extracellular space] => MNXM1 [cytosol_12] + MNXM2074 [cytosol_12]

2684. MNXR100951_c12
   Potassium [extracellular space] + MNXM1 [cytosol_12] => H+ [extracellular space] + MNXM95 [cytosol_12]
   Genes: HLV32_RS01430 or HLV32_RS06560 or HLV32_RS08580

2685. MNXR101907_c12
   Sodium [extracellular space] + MNXM95 [cytosol_12] => Potassium [extracellular space] + MNXM27 [cytosol_12]
   Genes: HLV32_RS01430 or HLV32_RS06560 or HLV32_RS08580

2686. MNXR101802_e12
   H2O [cytosol_12] + MNXM3 [cytosol_12] + MNXM27 [cytosol_12] => Sodium [extracellular space] + MNXM1 [cytosol_12] + MNXM40333 [cytosol_12] + MNXM9 [cytosol_12]
   Genes: HLV32_RS11100 or (HLV32_RS05290 and HLV32_RS05260 and HLV32_RS05270 and HLV32_RS05275 and HLV32_RS05265)

2687. MNXR101681_c12
   Manganese [extracellular space] + 2 MNXM1 [cytosol_12] => 2 H+ [extracellular space] + MNXM2255 [cytosol_12]
   Genes: HLV32_RS02200

2688. MNXR101681_c12_r
   2 H+ [extracellular space] + MNXM2255 [cytosol_12] => Manganese [extracellular space] + 2 MNXM1 [cytosol_12]
   Genes: HLV32_RS02200

2689. rxn90046_c12
   MNXM1105934 [extracellular space] + MNXM1 [cytosol_12] + MNXM73 [cytosol_12] => MNXM23 [cytosol_12] + MNXM1107574 [cytosol_12]
   Genes: HLV32_RS00395

2690. rxn90055_c12
   4 Sodium [extracellular space] + MNXM1 [cytosol_12] + MNXM40333 [cytosol_12] + MNXM9 [cytosol_12] => H2O [cytosol_12] + MNXM3 [cytosol_12] + 4 MNXM27 [cytosol_12]
   Genes: HLV32_RS05280 and HLV32_RS05270 or HLV32_RS07880 and HLV32_RS05265 or HLV32_RS07870

2691. MNXR101803_e12
   H+ [extracellular space] + MNXM27 [cytosol_12] => Sodium [extracellular space] + MNXM1 [cytosol_12]
   Genes: HLV32_RS03270

2692. rxn90057_c12
   4 MNXM1 [cytosol_12] + 2 MNXM169 [cytosol_12] => 2 H+ [extracellular space] + MNXM1108018 [cytosol_12] + 2 MNXM178 [cytosol_12]
   Genes: HLV32_RS00965 and HLV32_RS00960 and HLV32_RS02535

2693. MNXR100495_e12_r
   MNXM1108018 [cytosol_12] => Hydrogen [extracellular space]
   Genes: HLV32_RS06650 (can also be spontaneous)

2694. MNXR100495_e14
   Hydrogen [extracellular space] => MNXM1108018 [cytosol_14]
   Genes: none (spontaneous)

2695. MNXR100753_c14
   2 MNXM1 [cytosol_14] + MNXM232 [cytosol_14] + MNXM1108018 [cytosol_14] => 2 H+ [extracellular space] + MNXM191 [cytosol_14]
   Genes: HLV39_RS04235 or HLV39_RS09980 or HLV39_RS10095 or HLV39_RS11610 and HLV39_RS06570 and HLV39_RS08905 and HLV39_RS08245 or HLV39_RS13165 and HLV39_RS08885

2696. MNXR104781_e14
   Tetrathionate [extracellular space] + MNXM191 [cytosol_14] => 2 H+ [extracellular space] + 2 Thiosulfate [extracellular space] + MNXM232 [cytosol_14]
   Genes: HLV39_RS04880 and HLV39_RS04885 and HLV39_RS04890

2697. MNXR135014_e5
   H+ [extracellular space] + Thiosulfate [extracellular space] => MNXM1 [cytosol_5] + MNXM1094289 [cytosol_5]
   Genes: HLX47_RS11870

2698. MNXR145214_c5_r
   MNXM1 [cytosol_5] + MNXM1107769 [cytosol_5] => H+ [extracellular space] + L-Histidine [extracellular space]
   Genes: HLX47_RS05180 or HLX47_RS04270 or HLX47_RS03575 or HLX47_RS06120 or HLX47_RS06200 or HLX47_RS07955 or HLX47_RS10780

2699. MNXR100644_e5
   L-Histidine [extracellular space] + MNXM3 [cytosol_5] + H2O [cytosol_5] => MNXM1 [cytosol_5] + MNXM9 [cytosol_5] + MNXM40333 [cytosol_5] + MNXM1107769 [cytosol_5]
   Genes: HLX47_RS04110

2700. MNXR100647_c5
   H+ [extracellular space] + MNXM1107769 [cytosol_5] => L-Histidine [extracellular space] + MNXM1 [cytosol_5]
   Genes: HLX47_RS05180 or HLX47_RS04270 or HLX47_RS03575 or HLX47_RS06120 or HLX47_RS06200 or HLX47_RS07955 or HLX47_RS10780

2701. MNXR145214_c5
   H+ [extracellular space] + L-Histidine [extracellular space] => MNXM1 [cytosol_5] + MNXM1107769 [cytosol_5]
   Genes: HLX47_RS05180 or HLX47_RS04270 or HLX47_RS03575 or HLX47_RS06120 or HLX47_RS06200 or HLX47_RS07955 or HLX47_RS10780

2702. MNXR105003_c5_r
   MNXM1 [cytosol_5] + MNXM76 [cytosol_5] => H+ [extracellular space] + L-Tyrosine [extracellular space]
   Genes: HLX47_RS04270 or HLX47_RS03575 or HLX47_RS06260 or HLX47_RS07955 or HLX47_RS10960

2703. MNXR105003_c6
   H+ [extracellular space] + L-Tyrosine [extracellular space] => MNXM1 [cytosol_6] + MNXM76 [cytosol_6]

2704. MNXR174895_e5
   L-Tyrosine [extracellular space] + MNXM3 [cytosol_5] + H2O [cytosol_5] => MNXM1 [cytosol_5] + MNXM9 [cytosol_5] + MNXM40333 [cytosol_5] + MNXM76 [cytosol_5]
   Genes: HLX47_RS04110

2705. MNXR146002_c5_r
   MNXM1 [cytosol_5] + MNXM741664 [cytosol_5] => H+ [extracellular space] + L-Phenylalanine [extracellular space]
   Genes: HLX47_RS04270 or HLX47_RS03575 or HLX47_RS07955 or HLX47_RS10960

2706. MNXR146002_c6
   H+ [extracellular space] + L-Phenylalanine [extracellular space] => MNXM1 [cytosol_6] + MNXM741664 [cytosol_6]

2707. MNXR123979_e5
   L-Phenylalanine [extracellular space] + MNXM3 [cytosol_5] + H2O [cytosol_5] => MNXM1 [cytosol_5] + MNXM9 [cytosol_5] + MNXM40333 [cytosol_5] + MNXM741664 [cytosol_5]
   Genes: HLX47_RS04110

2708. MNXR152781_c5_r
   MNXM1 [cytosol_5] + MNXM1106046 [cytosol_5] => H+ [extracellular space] + MNXM1106046 [extracellular space]
   Genes: HLX47_RS06465

2709. MNXR152781_c5
   H+ [extracellular space] + MNXM1106046 [extracellular space] => MNXM1 [cytosol_5] + MNXM1106046 [cytosol_5]
   Genes: HLX47_RS06465

2710. MNXR95429_c5_r
   MNXM1 [cytosol_5] + MNXM26 [cytosol_5] => H+ [extracellular space] + Acetate [extracellular space]
   Genes: HLX47_RS04670 or HLX47_RS06800 or HLX47_RS13670

2711. MNXR95429_e9
   H+ [extracellular space] + Acetate [extracellular space] => MNXM1 [cytosol_9] + MNXM26 [cytosol_9]
   Genes: HLX52_04595

2712. export_MNXM26_9
   MNXM26 [cytosol_9] => Acetate [extracellular space]

2713. MNXR152868_e9
   Acetate [extracellular space] + Sodium [extracellular space] => MNXM27 [cytosol_9] + MNXM26 [cytosol_9]
   Genes: HLX52_02105

2714. MNXR100285_c9_r
   MNXM27 [cytosol_9] + MNXM741173 [cytosol_9] => Sodium [extracellular space] + L-Glutamate [extracellular space]
   Genes: HLX52_10810

2715. MNXR100299_e2
   L-Glutamate [extracellular space] + H2O [cytosol_2] + MNXM3 [cytosol_2] => MNXM1 [cytosol_2] + MNXM40333 [cytosol_2] + MNXM9 [cytosol_2] + MNXM741173 [cytosol_2]
   Genes: HLX44_RS01895 or HLX44_RS09025 or HLX44_RS09525 or HLX44_RS19115

2716. MNXR100300_e2
   H+ [extracellular space] + L-Glutamate [extracellular space] => MNXM1 [cytosol_2] + MNXM741173 [cytosol_2]
   Genes: HLX44_RS08860 or HLX44_RS19745

2717. MNXR100285_e2
   Sodium [extracellular space] + L-Glutamate [extracellular space] => MNXM741173 [cytosol_2] + MNXM27 [cytosol_2]
   Genes: HLX44_RS11705 or HLX44_RS19745

2718. MNXR100276_e9
   L-Glutamate [extracellular space] + MNXM192 [cytosol_9] => 4-Aminobutanoate [extracellular space] + MNXM741173 [cytosol_9]
   Genes: HLX52_09660

2719. MNXR94994_e2
   H+ [extracellular space] + 4-Aminobutanoate [extracellular space] => MNXM1 [cytosol_2] + MNXM192 [cytosol_2]
   Genes: HLX44_RS05715

2720. MNXR100276_e9_r
   4-Aminobutanoate [extracellular space] + MNXM741173 [cytosol_9] => L-Glutamate [extracellular space] + MNXM192 [cytosol_9]
   Genes: HLX52_07590

2721. MNXR100299_e9
   L-Glutamate [extracellular space] + H2O [cytosol_9] + MNXM3 [cytosol_9] => MNXM1 [cytosol_9] + MNXM9 [cytosol_9] + MNXM40333 [cytosol_9] + MNXM741173 [cytosol_9]
   Genes: HLX52_05420 or HLX52_05720

2722. MNXR100300_e9
   H+ [extracellular space] + L-Glutamate [extracellular space] => MNXM1 [cytosol_9] + MNXM741173 [cytosol_9]

2723. MNXR100285_c9
   Sodium [extracellular space] + L-Glutamate [extracellular space] => MNXM27 [cytosol_9] + MNXM741173 [cytosol_9]
   Genes: HLX52_10810

2724. MNXR101907_c9_r
   Potassium [extracellular space] + MNXM27 [cytosol_9] => Sodium [extracellular space] + MNXM95 [cytosol_9]
   Genes: HLX52_13605

2725. MNXR100939_e9
   H+ [extracellular space] + MNXM95 [cytosol_9] => Potassium [extracellular space] + MNXM1 [cytosol_9]
   Genes: HLX52_05435

2726. Potassium transport via uniport (facilitated diffusion)
   Potassium [extracellular space] => Potassium [c 13]
   Genes: HLV40_RS12215 or (HLV40_RS00655 and HLV40_RS12220)

2727. Potassium transport out via proton antiport (periplasm)
   Potassium [c 13] + H+ [extracellular space] => H+ [c 13] + Potassium [extracellular space]
   Genes: HLV40_RS13875

2728. Potassium transport in via proton symport (periplasm)
   H+ [extracellular space] + Potassium [extracellular space] => H+ [c 13] + Potassium [c 13]
   Genes: HLV40_RS02480 or HLV40_RS07360 or (HLV40_RS02250 and HLV40_RS02255 and HLV40_RS02260 and HLV40_RS02270 and HLV40_RS02275 and HLV40_RS02265)

2729. TRANS-RXN-188.ce
   Potassium [c 13] + Sodium [extracellular space] => Sodium [c 13] + Potassium [extracellular space]
   Genes: HLV40_RS03290

2730. Nickel transport out via antiport (periplasm)
   Nickel [c 13] + H+ [extracellular space] + Potassium [extracellular space] => H+ [c 13] + Potassium [c 13] + Nickel [extracellular space]

2731. nickel transport via ABC system
   ATP [c 13] + H2O [c 13] + Nickel [extracellular space] => H+ [c 13] + ADP [c 13] + Nickel [c 13] + Phosphate [c 13]
   Genes: HLV40_RS08120

2732. Nickle (Ni+2) transport out via proton antiport (periplasm)
   Nickel [c 13] + H+ [extracellular space] => H+ [c 13] + Nickel [extracellular space]
   Genes: HLV40_RS02855 or HLV40_RS04370 or HLV40_RS05590

2733. Nickel transport in/out via permease(noH+)
   Nickel [extracellular space] => Nickel [c 13]
   Genes: HLV40_RS03695 or HLV40_RS06530

2734. Nickel transport in/out via permease(noH+)
   Nickel [c 13] => Nickel [extracellular space]
   Genes: HLV40_RS03695 or HLV40_RS06530

2735. MNXR101959_e1
   Nickel [extracellular space] + H2O [cytosol_1] + MNXM3 [cytosol_1] => MNXM1 [cytosol_1] + MNXM40333 [cytosol_1] + MNXM9 [cytosol_1] + MNXM731950 [cytosol_1]
   Genes: HLX43_13700

2736. MNXR101955_e1
   H2O [cytosol_1] + MNXM3 [cytosol_1] + MNXM731950 [cytosol_1] => Nickel [extracellular space] + MNXM1 [cytosol_1] + MNXM40333 [cytosol_1] + MNXM9 [cytosol_1]
   Genes: HLX43_06260 or HLX43_09280

2737. MNXR101959_e10
   Nickel [extracellular space] + H2O [cytosol_10] + MNXM3 [cytosol_10] => MNXM1 [cytosol_10] + MNXM40333 [cytosol_10] + MNXM9 [cytosol_10] + MNXM731950 [cytosol_10]
   Genes: HLX51_05130 or HLX51_05795 or (HLX51_05795 and HLX51_05900)

2738. MNXR101957_e10
   H+ [extracellular space] + Potassium [extracellular space] + MNXM731950 [cytosol_10] => Nickel [extracellular space] + MNXM1 [cytosol_10] + MNXM95 [cytosol_10]
   Genes: HLX51_02425 or HLX51_10305 or HLX51_13525

2739. MNXR101959_e7
   Nickel [extracellular space] + H2O [cytosol_7] + MNXM3 [cytosol_7] => MNXM1 [cytosol_7] + MNXM9 [cytosol_7] + MNXM40333 [cytosol_7] + MNXM731950 [cytosol_7]
   Genes: HLX49_RS03645 or HLX49_RS10765 or (HLX49_RS08330 and HLX49_RS08350 and HLX49_RS08335 and HLX49_RS08345 and HLX49_RS08355)

2740. MNXR101958_e7
   MNXM731950 [cytosol_7] => Nickel [extracellular space]

2741. MNXR101958_e7_r
   Nickel [extracellular space] => MNXM731950 [cytosol_7]

2742. MNXR101955_c7
   H2O [cytosol_7] + MNXM3 [cytosol_7] + MNXM731950 [cytosol_7] => Nickel [extracellular space] + MNXM1 [cytosol_7] + MNXM9 [cytosol_7] + MNXM40333 [cytosol_7]
   Genes: HLX49_RS00315 or HLX49_RS05775 or HLX49_RS05935 or HLX49_RS16955

2743. MNXR101959_e2
   Nickel [extracellular space] + H2O [cytosol_2] + MNXM3 [cytosol_2] => MNXM1 [cytosol_2] + MNXM40333 [cytosol_2] + MNXM9 [cytosol_2] + MNXM731950 [cytosol_2]
   Genes: (HLX44_RS01825 and HLX44_RS01830) or (HLX44_RS14405 and HLX44_RS19435)

2744. MNXR101955_c2
   H2O [cytosol_2] + MNXM3 [cytosol_2] + MNXM731950 [cytosol_2] => Nickel [extracellular space] + MNXM1 [cytosol_2] + MNXM40333 [cytosol_2] + MNXM9 [cytosol_2]
   Genes: HLX44_RS02510 or HLX44_RS02990 or HLX44_RS06045 or HLX44_RS07185 or HLX44_RS07190 or HLX44_RS07920 or HLX44_RS20185

2745. MNXR101959_e9
   Nickel [extracellular space] + H2O [cytosol_9] + MNXM3 [cytosol_9] => MNXM1 [cytosol_9] + MNXM9 [cytosol_9] + MNXM40333 [cytosol_9] + MNXM731950 [cytosol_9]
   Genes: HLX52_05895

2746. MNXR101956_e9
   H+ [extracellular space] + MNXM731950 [cytosol_9] => Nickel [extracellular space] + MNXM1 [cytosol_9]
   Genes: HLX52_00445 or (HLX52_00230 and HLX52_00440) or (HLX52_00325 and HLX52_01585) or (HLX52_00230 and HLX52_00440 and HLX52_00445) or (HLX52_00325 and HLX52_00445 and HLX52_01585)

2747. MNXR101958_e6
   Nickel [extracellular space] => MNXM731950 [cytosol_6]
   Genes: HLX48_RS06300

2748. MNXR101955_e6
   MNXM3 [cytosol_6] + H2O [cytosol_6] + MNXM731950 [cytosol_6] => Nickel [extracellular space] + MNXM1 [cytosol_6] + MNXM40333 [cytosol_6] + MNXM9 [cytosol_6]
   Genes: HLX48_RS07035 or HLX48_RS13800